One subsystem of Path2Models BMID000000141098, a genome-scale metabolic model of Staphylococcus aureus (strain NCTC 8325): 2 reactions and 2 genes.
The model assigns no subsystems; reactions are grouped by the KEGG pathway of their KEGG reaction, so a group may be only a fragment of its pathway. Arrows are two-way because the pipeline did not curate directions.

- H(+) + NADH(2-) + acetyl-CoA(4-) ⇌ CoA + acetaldehyde + NAD(+) in the intracellular. acetaldehyde:NAD+ oxidoreductase (CoA-acetylating) (EC 1.2.1.10), encoded by SAOUHSC_00113.
- (3E)-2-oxohex-3-enedioate ⇌ (3E)-2-oxohex-3-enedioate in the intracellular. R03966 (EC 5.3.2.-, 5.3.2.6), encoded by SAOUHSC_01362.

Genes: SAOUHSC_01362, SAOUHSC_00113

Subsystem: Dioxin degradation